De Novo Triacylglycerol Biosynthesis TG(21:0/i-15:0/a-17:0) (SMP0035764, PW036666)

Organism: Homo sapiens
Category: Metabolite Pathway / Metabolic

Summary
A triglyceride (TG, triacylglycerol, TAG, or triacylglyceride) is an ester derived from glycerol and three fatty acids. Triglycerides are the main constituents of body fat in humans and other animals, as well as vegetable fat. They are also present in the blood to enable the bidirectional transference of adipose fat and blood glucose from the liver, and are a major component of human skin oils. (Wikipedia) De novo biosynthesis of triglycerides is also known as the phosphatidic acid pathway, and it is mainly associated with the liver and adipose tissue. All membrane-localized enzymes are coloured dark green in the image. First, dihydroxyacetone phosphate (or glycerone phosphate) from glycolysis is used by the cytosolic enzyme glycerol-3-phosphate dehydrogenase [NAD(+)] to synthesize sn-glycerol 3-phosphate. Second, the mitochondrial outer membrane enzyme glycerol-3-phosphate acyltransferase esterifies an acyl-group to the sn-1 position of sn-glycerol 3-phosphate to form 1-acyl-sn-glycerol 3-phosphate (lysophosphatidic acid or LPA). The next three steps are localized to the endoplasmic reticulum membrane. The enzyme 1-acyl-sn-glycerol-3-phosphate acyltransferase converts LPA into phosphatidic acid (1,2-diacyl-sn-glycerol 3-phosphate) by esterifying an acyl-group to the sn-2 position of the glycerol backbone. Next, magnesium-dependent phosphatidate phosphatase catalyzes the conversion of phosphatidic acid into diacylglycerol. Last, the enzyme diacylglycerol O-acyltransferase synthesizes triacylglycerol from diacylglycerol and a fatty acyl-CoA.

Steps
1. NADH + Dihydroxyacetone phosphate + Hydrogen Ion => NAD + Glycerol 3-phosphate; enzyme: Glycerol-3-phosphate dehydrogenase [NAD(+)], cytoplasmic (GPD1)
2. Heneicosanoyl-CoA + Glycerol 3-phosphate => Coenzyme A + LPA(21:0/0:0); enzyme: Glycerol-3-phosphate acyltransferase 1, mitochondrial (GPAM)
3. Isopentadecanoyl-CoA + LPA(21:0/0:0) => Coenzyme A + PA(21:0/i-15:0); enzyme: 1-acyl-sn-glycerol-3-phosphate acyltransferase alpha (AGPAT1)
4. Water + PA(21:0/i-15:0) => DG(21:0/i-15:0/0:0) + Phosphate; enzyme: Phosphatidate phosphatase LPIN1 (LPIN1)
5. Anteisoheptadecanoyl-CoA + DG(21:0/i-15:0/0:0) => Coenzyme A + TG(21:0/i-15:0/a-17:0); enzyme: Diacylglycerol O-acyltransferase 1 (DGAT1)

Linked pathways
Glycolysis via Dihydroxyacetone phosphate

Proteins
Glycerol-3-phosphate acyltransferase 1, mitochondrial (GPAM, Q9HCL2); Glycerol-3-phosphate dehydrogenase [NAD(+)], cytoplasmic (GPD1, P21695); 1-acyl-sn-glycerol-3-phosphate acyltransferase alpha (AGPAT1, Q99943); Diacylglycerol O-acyltransferase 1 (DGAT1, O75907); Phosphatidate phosphatase LPIN1 (LPIN1, Q14693)

Metabolites
Anteisoheptadecanoyl-CoA; Coenzyme A; DG(21:0/i-15:0/0:0); Dihydroxyacetone phosphate; Glycerol 3-phosphate; Heneicosanoyl-CoA; Hydrogen Ion; Isopentadecanoyl-CoA; LPA(21:0/0:0); NAD; NADH; PA(21:0/i-15:0); Phosphate; TG(21:0/i-15:0/a-17:0); Water

References
PMID 18238778, PMID 21873652, PMID 16214399, PMID 8944226, PMID 24549054, PMID 7772607, PMID 14702039, PMID 17974005